Brevundimonas-naejangsanensis (paromita98/RECONSTRUCTION-OF-GENOME-SCALE-METABOLIC-MODEL): odd iso-branched-chain fatty acid biosynthesis
Organism: Brevundimonas naejangsanensis
71 reactions and 15 genes.

- 2-Oxoglutarate + L-Leucine <=> L-Glutamate + 4MOP in the cytosol. L-Leucine:2-oxoglutarate aminotransferase (EC 2.6.1.42), encoded by NZ_CP032707_1_335719_334853.
- 2-Oxoglutarate + L-Valine <=> L-Glutamate + 3-Methyl-2-oxobutanoate in the cytosol. L-Valine:2-oxoglutarate aminotransferase (EC 2.6.1.42), encoded by NZ_CP032707_1_335719_334853.
- 2-Oxoglutarate + L-Isoleucine <=> L-Glutamate + 3MOP in the cytosol. L-Isoleucine:2-oxoglutarate aminotransferase (EC 2.6.1.42), encoded by NZ_CP032707_1_335719_334853.
- NAD + CoA + 3MOP => CO2 + NADH + 2-Methylbutyryl-CoA in the cytosol. (S)-3-methyl-2-oxopentanoate:NAD+ 2-oxidoreductase (CoA-methylbutanoylating) (EC 1.2.1.25), encoded by NZ_CP032707_1_1406963_1405977 or NZ_CP032707_1_2656062_2655115.
- NAD + CoA + 3-Methyl-2-oxobutanoate => CO2 + NADH + Isobutyryl-CoA in the cytosol. 3-methyl-2-oxobutanoate:NAD+ oxidoreductase (CoA-mehtylpropanoylating) (EC 1.2.1.25), encoded by NZ_CP032707_1_1406963_1405977 or NZ_CP032707_1_2656062_2655115.
- NAD + CoA + 4MOP => CO2 + NADH + Isovaleryl-CoA in the cytosol. 4-methyl-2-oxopentanoate:NAD+ oxidoreductase (CoA-mehtylpropanoylating) (EC 1.2.1.25), encoded by NZ_CP032707_1_1406963_1405977 or NZ_CP032707_1_2656062_2655115.
- H+ + NADH + (2E)-Dodecenoyl-[acp] => NAD + Dodecanoyl-ACP in the cytosol. Dodecanoyl-[acyl-carrier protein]:malonyl-CoA C-acyltransferase(decarboxylating, oxoacyl- and enoyl-reducing) (EC 2.3.1.86), encoded by NZ_CP032707_1_1225646_1224900 or NZ_CP032707_1_187914_189416 or NZ_CP032707_1_2546047_2547633.
- H+ + Dodecanoyl-ACP + Malonyl-acyl-carrierprotein- => CO2 + 3-oxotetradecanoyl-acp + ACP in the cytosol. dodecanoyl-[acyl-carrier-protein]:malonyl-[acyl-carrier-protein] C-acyltransferase (decarboxylating) (EC 2.3.1.179, 2.3.1.41), encoded by NZ_CP032707_1_187914_189416 or NZ_CP032707_1_2507340_2506090 or NZ_CP032707_1_2546047_2547633 or NZ_CP032707_1_2792809_2791844 or NZ_CP032707_1_32510_31239 or NZ_CP032707_1_981574_982797.
- NADP + HMA <=> H+ + NADPH + 3-oxotetradecanoyl-acp in the cytosol. (3R)-3-Hydroxytetradecanoyl-[acyl-carrier-protein]:NADP+ oxidoreductase (EC 2.3.1.86), encoded by NZ_CP032707_1_187914_189416 or NZ_CP032707_1_2546047_2547633 or NZ_CP032707_1_33795_33058.
- H2O + Dodecanoyl-ACP => H+ + ACP + ddca in the cytosol. Dodecanoyl-[acyl-carrier-protein] hydrolase (EC 3.1.2.21), encoded by NZ_CP032707_1_1718529_1720898 or NZ_CP032707_1_2501430_2499004.
- (R)-3-Hydroxybutanoyl-[acyl-carrier protein] => H2O + But-2-enoyl-[acyl-carrier protein] in the cytosol. (3R)-3-Hydroxybutanoyl-[acyl-carrier-protein] hydro-lyase (EC 4.2.1.59, 4.2.1.58, 4.2.1.60, 4.2.1.61), encoded by NZ_CP032707_1_980989_981471.
- H+ + NADH + But-2-enoyl-[acyl-carrier protein] => NAD + Butyryl-ACP in the cytosol. Butyryl-[acyl-carrier protein]:malonyl-CoA C-acyltransferase(decarboxylating, oxoacyl- and enoyl-reducing) (EC 2.3.1.86), encoded by NZ_CP032707_1_1225646_1224900 or NZ_CP032707_1_187914_189416 or NZ_CP032707_1_2546047_2547633.
- H+ + Butyryl-ACP + Malonyl-acyl-carrierprotein- => CO2 + 3-Oxohexanoyl-[acp] + ACP in the cytosol. butyryl-[acyl-carrier protein]:malonyl-[acyl-carrier-protein] C-acyltransferase (decarboxylating) (EC 2.3.1.179, 2.3.1.41), encoded by NZ_CP032707_1_187914_189416 or NZ_CP032707_1_2507340_2506090 or NZ_CP032707_1_2546047_2547633 or NZ_CP032707_1_2792809_2791844 or NZ_CP032707_1_32510_31239 or NZ_CP032707_1_981574_982797.
- NADP + D-3-Hydroxyhexanoyl-[acp] <=> H+ + NADPH + 3-Oxohexanoyl-[acp] in the cytosol. (3R)-3-Hydroxyhexanoyl-[acyl-carrier-protein]:NADP+ oxidoreductase (EC 2.3.1.86), encoded by NZ_CP032707_1_187914_189416 or NZ_CP032707_1_2546047_2547633 or NZ_CP032707_1_33795_33058.
- H+ + NADPH + But-2-enoyl-[acyl-carrier protein] => NADP + Butyryl-ACP in the cytosol. Butyryl-[acyl-carrier protein]:malonyl-CoA C-acyltransferase(decarboxylating, oxoacyl- and enoyl-reducing and thioester-hydrolysing) (EC 1.3.1.39, 1.3.1.10), encoded by NZ_CP032707_1_1225646_1224885.
- (R)-3-Hydroxyacyl-[acyl-carrier protein] <=> H2O + But-2-enoyl-[acyl-carrier protein] in the cytosol. 3-hydroxyacyl-[acyl-carrier-protein] dehydratase (n-C4:0) (EC 4.2.1.59, 4.2.1.58, 4.2.1.60, 4.2.1.61), encoded by NZ_CP032707_1_980989_981471.
- D-3-Hydroxyhexanoyl-[acp] <=> H2O + (2E)-Hexenoyl-[acp] in the cytosol. (3R)-3-Hydroxybutanoyl-[acyl-carrier-protein] hydro-lyase (EC 2.3.1.86), encoded by NZ_CP032707_1_187914_189416 or NZ_CP032707_1_2546047_2547633 or NZ_CP032707_1_980989_981471.
- H+ + NADH + (2E)-Hexenoyl-[acp] => NAD + Hexanoyl-ACP in the cytosol. Hexanoyl-[acyl-carrier protein]:malonyl-CoA C-acyltransferase(decarboxylating, oxoacyl- and enoyl-reducing) (EC 2.3.1.86), encoded by NZ_CP032707_1_1225646_1224900 or NZ_CP032707_1_187914_189416 or NZ_CP032707_1_2546047_2547633.
- H+ + Hexanoyl-ACP + Malonyl-acyl-carrierprotein- => CO2 + 3-oxooctanoyl-acp + ACP in the cytosol. hexanoyl-[acyl-carrier protein]:malonyl-[acyl-carrier-protein] C-acyltransferase (decarboxylating) (EC 2.3.1.179, 2.3.1.41), encoded by NZ_CP032707_1_187914_189416 or NZ_CP032707_1_2507340_2506090 or NZ_CP032707_1_2546047_2547633 or NZ_CP032707_1_2792809_2791844 or NZ_CP032707_1_32510_31239 or NZ_CP032707_1_981574_982797.
- NADP + (R)-3-Hydroxyoctanoyl-[acyl-carrier protein] <=> H+ + NADPH + 3-oxooctanoyl-acp in the cytosol. (3R)-3-Hydroxyoctanoyl-[acyl-carrier-protein]:NADP+ oxidoreductase (EC 2.3.1.86), encoded by NZ_CP032707_1_187914_189416 or NZ_CP032707_1_2546047_2547633 or NZ_CP032707_1_33795_33058.
- H+ + NADPH + (2E)-Hexenoyl-[acp] => NADP + Hexanoyl-ACP in the cytosol. Hexanoyl-[acyl-carrier protein]:oxoacyl- and enoyl-reducing and thioester-hydrolysing) (EC 2.3.1.86, 2.3.1.85), encoded by NZ_CP032707_1_1225646_1224885 or NZ_CP032707_1_187914_189416 or NZ_CP032707_1_2546047_2547633.
- R-3-hydroxypalmitoyl-acyl-carrierprotein- <=> H2O + (2E)-Hexadecenoyl-[acp] in the cytosol. (3R)-3-Hydroxypalmitoyl-[acyl-carrier-protein] hydro-lyase (EC 2.3.1.86), encoded by NZ_CP032707_1_187914_189416 or NZ_CP032707_1_2546047_2547633 or NZ_CP032707_1_980989_981471.
- H+ + NADH + (2E)-Hexadecenoyl-[acp] => NAD + hexadecanoyl-acp in the cytosol. Hexadecanoyl-[acyl-carrier protein]:malonyl-CoA C-acyltransferase(decarboxylating, oxoacyl- and enoyl-reducing) (EC 2.3.1.86), encoded by NZ_CP032707_1_1225646_1224900 or NZ_CP032707_1_187914_189416 or NZ_CP032707_1_2546047_2547633.
- H+ + NADPH + (2E)-Hexadecenoyl-[acp] => NADP + hexadecanoyl-acp in the cytosol. Hexadecanoyl-[acyl-carrier protein:malonyl-CoA C-acyltransferase(decarboxylating, oxoacyl- and enoyl-reducing and thioester-hydrolysing) (EC 2.3.1.86, 2.3.1.85), encoded by NZ_CP032707_1_1225646_1224885 or NZ_CP032707_1_187914_189416 or NZ_CP032707_1_2546047_2547633.
- H+ + NADH + (2E)-Hexadecenoyl-[acp] => NAD + Palmitoyl-ACP in the cytosol. trans hexadecenoyl-[acp] reductase (EC 1.3.1.9), encoded by NZ_CP032707_1_1225646_1224900.
- H+ + NADPH + (2E)-Hexadecenoyl-[acp] <=> NADP + Palmitoyl-ACP in the cytosol. trans hexadecenoyl-[acp] reductase (NADPH, B-specific) (EC 1.3.1.39, 1.3.1.10), encoded by NZ_CP032707_1_1225646_1224885.
- (R)-3-Hydroxyoctanoyl-[acyl-carrier protein] => H2O + (2E)-Octenoyl-[acp] in the cytosol. (3R)-3-Hydroxybutanoyl-[acyl-carrier-protein] hydro-lyase (EC 2.3.1.86), encoded by NZ_CP032707_1_187914_189416 or NZ_CP032707_1_2546047_2547633 or NZ_CP032707_1_980989_981471.
- H+ + NADH + (2E)-Octenoyl-[acp] => NAD + Octanoyl-ACP in the cytosol. Octanoyl-[acyl-carrier protein]:malonyl-CoA C-acyltransferase(decarboxylating, oxoacyl- and enoyl-reducing) (EC 2.3.1.86), encoded by NZ_CP032707_1_1225646_1224900 or NZ_CP032707_1_187914_189416 or NZ_CP032707_1_2546047_2547633.
- H+ + Octanoyl-ACP + Malonyl-acyl-carrierprotein- => CO2 + 3-oxodecanoyl-acp + ACP in the cytosol. Octanoyl-[acyl-carrier protein]:malonyl-[acyl-carrier-protein] C-acyltransferase (decarboxylating) (EC 2.3.1.179, 2.3.1.41), encoded by NZ_CP032707_1_187914_189416 or NZ_CP032707_1_2507340_2506090 or NZ_CP032707_1_2546047_2547633 or NZ_CP032707_1_2792809_2791844 or NZ_CP032707_1_32510_31239 or NZ_CP032707_1_981574_982797.
- H+ + NADPH + 3-oxodecanoyl-acp => NADP + (R)-3-Hydroxydecanoyl-[acyl-carrier protein] in the cytosol. (3R)-3-Hydroxydecanoyl-[acyl-carrier-protein]:NADP+ oxidoreductase (EC 2.3.1.86), encoded by NZ_CP032707_1_187914_189416 or NZ_CP032707_1_2546047_2547633 or NZ_CP032707_1_33795_33058.
- (R)-3-Hydroxydecanoyl-[acyl-carrier protein] <=> H2O + (2E)-Decenoyl-[acp] in the cytosol. (3R)-3-Hydroxybutanoyl-[acyl-carrier-protein] hydro-lyase (EC 2.3.1.86), encoded by NZ_CP032707_1_187914_189416 or NZ_CP032707_1_2546047_2547633 or NZ_CP032707_1_980989_981471.
- H+ + NADH + (2E)-Decenoyl-[acp] => NAD + Decanoyl-ACP in the cytosol. Decanoyl-[acyl-carrier protein]:malonyl-CoA C-acyltransferase(decarboxylating, oxoacyl- and enoyl-reducing) (EC 2.3.1.86), encoded by NZ_CP032707_1_1225646_1224900 or NZ_CP032707_1_187914_189416 or NZ_CP032707_1_2546047_2547633.
- H+ + Decanoyl-ACP + Malonyl-acyl-carrierprotein- => CO2 + 3-oxododecanoyl-acp + ACP in the cytosol. Decanoyl-[acyl-carrier protein]:malonyl-[acyl-carrier-protein] C-acyltransferase (decarboxylating) (EC 2.3.1.179, 2.3.1.41), encoded by NZ_CP032707_1_187914_189416 or NZ_CP032707_1_2507340_2506090 or NZ_CP032707_1_2546047_2547633 or NZ_CP032707_1_2792809_2791844 or NZ_CP032707_1_32510_31239 or NZ_CP032707_1_981574_982797.
- NADP + D-3-Hydroxydodecanoyl-[acp] <=> H+ + NADPH + 3-oxododecanoyl-acp in the cytosol. (3R)-3-Hydroxydodecanoyl-[acyl-carrier-protein]:NADP+ oxidoreductase (EC 2.3.1.86), encoded by NZ_CP032707_1_187914_189416 or NZ_CP032707_1_2546047_2547633 or NZ_CP032707_1_33795_33058.
- H2O + Decanoyl-ACP => H+ + ACP + Decanoate in the cytosol. fatty-acyl-ACP hydrolase (EC 3.1.2.14), no gene assigned.
- H+ + NADPH + (2E)-Decenoyl-[acp] => NADP + Decanoyl-ACP in the cytosol. Decanoyl-[acyl-carrier protein]:malonyl-CoA C-acyltransferase(decarboxylating, oxoacyl- and enoyl-reducing and thioester-hydrolysing) (EC 2.3.1.86, 2.3.1.85), encoded by NZ_CP032707_1_1225646_1224885 or NZ_CP032707_1_187914_189416 or NZ_CP032707_1_2546047_2547633.
- H2O + Octanoyl-ACP => H+ + ACP + octanoate in the cytosol. fatty-acyl-ACP hydrolase (EC 3.1.2.14), no gene assigned.
- H+ + NADPH + (2E)-Octenoyl-[acp] => NADP + Octanoyl-ACP in the cytosol. Octanoyl-[acyl-carrier protein]:malonyl-CoA C-acyltransferase(decarboxylating, oxoacyl- and enoyl-reducing and thioester-hydrolysing) (EC 2.3.1.86, 2.3.1.85), encoded by NZ_CP032707_1_1225646_1224885 or NZ_CP032707_1_187914_189416 or NZ_CP032707_1_2546047_2547633.
- HMA <=> H2O + (2E)-Tetradecenoyl-[acp] in the cytosol. (3R)-3-Hydroxypalmitoyl-[acyl-carrier-protein] hydro-lyase (EC 2.3.1.86), encoded by NZ_CP032707_1_187914_189416 or NZ_CP032707_1_2546047_2547633 or NZ_CP032707_1_980989_981471.
- H+ + NADH + (2E)-Tetradecenoyl-[acp] => NAD + Myristoyl-ACP in the cytosol. Tetradecanoyl-[acyl-carrier protein]:malonyl-CoA C-acyltransferase(decarboxylating, oxoacyl- and enoyl-reducing) (EC 2.3.1.86), encoded by NZ_CP032707_1_1225646_1224900 or NZ_CP032707_1_187914_189416 or NZ_CP032707_1_2546047_2547633.
- H+ + Myristoyl-ACP + Malonyl-acyl-carrierprotein- => CO2 + 3-oxohexadecanoyl-acp + ACP in the cytosol. Tetradecanoyl-[acyl-carrier protein]:malonyl-[acyl-carrier-protein] C-acyltransferase (decarboxylating) (EC 2.3.1.179, 2.3.1.41), encoded by NZ_CP032707_1_187914_189416 or NZ_CP032707_1_2507340_2506090 or NZ_CP032707_1_2546047_2547633 or NZ_CP032707_1_2792809_2791844 or NZ_CP032707_1_32510_31239 or NZ_CP032707_1_981574_982797.
- NADP + R-3-hydroxypalmitoyl-acyl-carrierprotein- <=> H+ + NADPH + 3-oxohexadecanoyl-acp in the cytosol. (3R)-3-Hydroxypalmitoyl-[acyl-carrier-protein]:NADP+ oxidoreductase (EC 2.3.1.86), encoded by NZ_CP032707_1_187914_189416 or NZ_CP032707_1_2546047_2547633 or NZ_CP032707_1_33795_33058.
- H2O + Myristoyl-ACP => H+ + ACP + Myristic acid in the cytosol. fatty-acyl-ACP hydrolase (EC 3.1.2.14), no gene assigned.
- H+ + NADPH + (2E)-Tetradecenoyl-[acp] => NADP + Myristoyl-ACP in the cytosol. Tetradecanoyl-[acyl-carrier protein]:malonyl-CoA C-acyltransferase(decarboxylating, oxoacyl- and enoyl-reducing and thioester-hydrolysing) (EC 2.3.1.86, 2.3.1.85), encoded by NZ_CP032707_1_1225646_1224885 or NZ_CP032707_1_187914_189416 or NZ_CP032707_1_2546047_2547633.
- NADP + (R)-3-Hydroxybutanoyl-[acyl-carrier protein] <=> H+ + NADPH + Acetoacetyl-ACP in the cytosol. (3R)-3-Hydroxybutanoyl-[acyl-carrier protein]:NADP+ oxidoreductase (EC 2.3.1.86), encoded by NZ_CP032707_1_187914_189416 or NZ_CP032707_1_2546047_2547633 or NZ_CP032707_1_33795_33058.
- H+ + Malonyl-acyl-carrierprotein- + Acetyl-ACP => CO2 + Acetoacetyl-ACP + ACP in the cytosol. Acyl-[acyl-carrier-protein]:malonyl-[acyl-carrier-protein] C-acyltransferase (decarboxylating) (EC 2.3.1.179, 2.3.1.41), encoded by NZ_CP032707_1_187914_189416 or NZ_CP032707_1_2507340_2506090 or NZ_CP032707_1_2546047_2547633 or NZ_CP032707_1_2792809_2791844 or NZ_CP032707_1_32510_31239 or NZ_CP032707_1_981574_982797.
- H+ + NADPH + (2E)-Dodecenoyl-[acp] => NADP + Dodecanoyl-ACP in the cytosol. Dodecanoyl-[acyl-carrier protein]: malonyl-CoA C-acyltransferase(decarboxylating, oxoacyl- and enoyl-reducing and thioester-hydrolysing) (EC 2.3.1.86, 2.3.1.85), encoded by NZ_CP032707_1_1225646_1224885 or NZ_CP032707_1_187914_189416 or NZ_CP032707_1_2546047_2547633.
- H+ + NADH + trans-2,3-Dehydroacyl-[acyl-carrier protein] => NAD + Acyl-[acyl-carrier protein] in the cytosol. acyl-[acyl-carrier-protein]:NAD+ oxidoreductase (EC 1.3.1.9), encoded by NZ_CP032707_1_1225646_1224900.
- H+ + NADPH + trans-2,3-Dehydroacyl-[acyl-carrier protein] => NADP + Acyl-[acyl-carrier protein] in the cytosol. Acyl-[acyl-carrier protein]:NADP+ oxidoreductase (A-specific) (EC 1.3.1.39, 1.3.1.10), encoded by NZ_CP032707_1_1225646_1224885.
- R-3-hydroxypalmitoyl-acyl-carrierprotein- <=> H2O + 2-Hexadecenoyl-[acyl-carrier protein] in the cytosol. (3R)-3-Hydroxypalmitoyl-[acyl-carrier protein] hydro-lyase (EC 4.2.1.59, 4.2.1.58, 4.2.1.60, 4.2.1.61), encoded by NZ_CP032707_1_980989_981471.
- H+ + NADH + (2E)-Octadecenoyl-[acp] => NAD + Stearoyl-[acyl-carrier protein] in the cytosol. rxn07579 (EC 1.3.1.9), encoded by NZ_CP032707_1_1225646_1224900.
- H2O + Stearoyl-[acyl-carrier protein] => H+ + ACP + ocdca in the cytosol. RXN-9548 (EC 3.1.2.14), no gene assigned.
- H+ + NADPH + 3-oxo-cis-dodec-5-enoyl-[acyl-carrier protein] <=> NADP + (R)-3-hydroxy-cis-dodec-5-enoyl-[acyl-carrier protein] in the cytosol. 3-oxoacyl-[acyl-carrier-protein] reductase (n-C12:1) (EC 1.1.1.100), encoded by NZ_CP032707_1_33795_33058.
- (R)-3-hydroxy-cis-dodec-5-enoyl-[acyl-carrier protein] => H2O + trans-3-cis-5-dodecenoyl-[acyl-carrier protein] in the cytosol. 3-hydroxyacyl-[acyl-carrier-protein] dehydratase (n-C12:1) (EC 4.2.1.59, 4.2.1.58, 4.2.1.60, 4.2.1.61), encoded by NZ_CP032707_1_980989_981471.
- H+ + NADH + trans-3-cis-5-dodecenoyl-[acyl-carrier protein] <=> NAD + cis-dodec-5-enoyl-[acyl-carrier protein] in the cytosol. enoyl-[acyl-carrier-protein] reductase (NADH) (n-C12:1) (EC 1.3.1.9), encoded by NZ_CP032707_1_1225646_1224900.
- H+ + NADPH + trans-3-cis-5-dodecenoyl-[acyl-carrier protein] <=> NADP + cis-dodec-5-enoyl-[acyl-carrier protein] in the cytosol. enoyl-[acyl-carrier-protein] reductase (NADPH) (n-C12:1) (EC 1.3.1.39, 1.3.1.10), encoded by NZ_CP032707_1_1225646_1224885.
- H+ + NADPH + 3-oxo-cis-myristol-7-eoyl-[acyl-carrier protein] <=> NADP + (R)-3-hydroxy-cis-myristol-7-eoyl-[acyl-carrier protein] in the cytosol. 3-oxoacyl-[acyl-carrier-protein] reductase (n-C14:1) (EC 1.1.1.100), encoded by NZ_CP032707_1_33795_33058.
- (R)-3-hydroxy-cis-myristol-7-eoyl-[acyl-carrier protein] => H2O + trans-3-cis-7-myristoleoyl-[acyl-carrier protein] in the cytosol. 3-hydroxyacyl-[acyl-carrier-protein] dehydratase (n-C14:1) (EC 4.2.1.59, 4.2.1.58, 4.2.1.60, 4.2.1.61), encoded by NZ_CP032707_1_980989_981471.
- H+ + NADH + trans-3-cis-7-myristoleoyl-[acyl-carrier protein] <=> NAD + Tetradecenoyl-ACP in the cytosol. enoyl-[acyl-carrier-protein] reductase (NADH) (n-C14:1) (EC 1.3.1.9), encoded by NZ_CP032707_1_1225646_1224900.
- H+ + NADPH + trans-3-cis-7-myristoleoyl-[acyl-carrier protein] <=> NADP + Tetradecenoyl-ACP in the cytosol. enoyl-[acyl-carrier-protein] reductase (NADPH) (n-C14:1) (EC 1.3.1.39, 1.3.1.10), encoded by NZ_CP032707_1_1225646_1224885.
- H+ + NADPH + 3-oxo-cis-palm-9-eoyl-[acyl-carrier protein] <=> NADP + (R)-3-hydroxy-cis-palm-9-eoyl-[acyl-carrier protein] in the cytosol. 3-oxoacyl-[acyl-carrier-protein] reductase (n-C16:1) (EC 1.1.1.100), encoded by NZ_CP032707_1_33795_33058.
- (R)-3-hydroxy-cis-palm-9-eoyl-[acyl-carrier protein] => H2O + trans-3-cis-9-palmitoleoyl-[acyl-carrier protein] in the cytosol. 3-hydroxyacyl-[acyl-carrier-protein] dehydratase (n-C16:1) (EC 4.2.1.59, 4.2.1.58, 4.2.1.60, 4.2.1.61), encoded by NZ_CP032707_1_980989_981471.
- H+ + NADH + trans-3-cis-9-palmitoleoyl-[acyl-carrier protein] <=> NAD + Hexadecenoyl-ACP in the cytosol. enoyl-[acyl-carrier-protein] reductase (NADH) (n-C16:1) (EC 1.3.1.9), encoded by NZ_CP032707_1_1225646_1224900.
- H+ + NADPH + trans-3-cis-9-palmitoleoyl-[acyl-carrier protein] <=> NADP + Hexadecenoyl-ACP in the cytosol. enoyl-[acyl-carrier-protein] reductase (NADPH) (n-C16:1) (EC 1.3.1.39, 1.3.1.10), encoded by NZ_CP032707_1_1225646_1224885.
- H+ + NADPH + 3-Oxooctadecanoyl-[acyl-carrier protein] <=> NADP + R-3-Hydroxyoctadecanoyl-acyl-carrierprotein- in the cytosol. 3-oxoacyl-[acyl-carrier-protein] reductase (n-C18:0) (EC 1.1.1.100), encoded by NZ_CP032707_1_33795_33058.
- R-3-Hydroxyoctadecanoyl-acyl-carrierprotein- => H2O + trans-octadec-2-enoyl-[acyl-carrier protein] in the cytosol. 3-hydroxyacyl-[acyl-carrier-protein] dehydratase (n-C18:0) (EC 4.2.1.59, 4.2.1.58, 4.2.1.60, 4.2.1.61), encoded by NZ_CP032707_1_980989_981471.
- H+ + NADPH + 3-oxo-cis-vacc-11-enoyl-[acyl-carrier protein] <=> NADP + (R)-3-hydroxy-cis-vacc-11-enoyl-[acyl-carrier protein] in the cytosol. 3-oxoacyl-[acyl-carrier-protein] reductase (n-C18:1) (EC 1.1.1.100), encoded by NZ_CP032707_1_33795_33058.
- (R)-3-hydroxy-cis-vacc-11-enoyl-[acyl-carrier protein] => H2O + trans-3-cis-11-vacceoyl-[acyl-carrier protein] in the cytosol. 3-hydroxyacyl-[acyl-carrier-protein] dehydratase (n-C18:1) (EC 4.2.1.59, 4.2.1.58, 4.2.1.60, 4.2.1.61), encoded by NZ_CP032707_1_980989_981471.
- H+ + NADH + trans-3-cis-11-vacceoyl-[acyl-carrier protein] <=> NAD + Octadecenoyl-ACP in the cytosol. enoyl-[acyl-carrier-protein] reductase (NADH) (n-C18:1) (EC 1.3.1.9), encoded by NZ_CP032707_1_1225646_1224900.
- H+ + NADPH + trans-3-cis-11-vacceoyl-[acyl-carrier protein] <=> NADP + Octadecenoyl-ACP in the cytosol. enoyl-[acyl-carrier-protein] reductase (NADPH) (n-C18:1) (EC 1.3.1.39, 1.3.1.10), encoded by NZ_CP032707_1_1225646_1224885.
- H2O + Octadecanoyl-ACP => H+ + ACP + ocdca in the cytosol. fatty-acyl-ACP hydrolase (EC 3.1.2.14), no gene assigned.

Genes: NZ_CP032707_1_335719_334853, NZ_CP032707_1_1406963_1405977, NZ_CP032707_1_2656062_2655115, NZ_CP032707_1_1225646_1224900, NZ_CP032707_1_187914_189416, NZ_CP032707_1_2546047_2547633, NZ_CP032707_1_980989_981471, NZ_CP032707_1_33795_33058, NZ_CP032707_1_2507340_2506090, NZ_CP032707_1_2792809_2791844, NZ_CP032707_1_32510_31239, NZ_CP032707_1_981574_982797, NZ_CP032707_1_1225646_1224885, NZ_CP032707_1_1718529_1720898, NZ_CP032707_1_2501430_2499004